Exchange and demand reactions in Ehrlichia ruminantium str. Welgevonden
Subsystem of KBase model GCF_000026005.1, a genome-scale metabolic model of Ehrlichia ruminantium str. Welgevonden. It holds 23 reactions.

Boundary reactions, extracellular space, leaves the system: CO2; L-Alanine; L-Glutamate; L-Proline.
Boundary reactions, extracellular space, both ways: Co2+; Mg; Cl-; Zn2+; Mn2+; fe3; D-Glucose; NH3; Na+; Phosphate; Ca2+; K+; O2; H+; H2O; Sulfate; Cu2+.
Boundary reactions, cytosol, leaves the system: S-Adenosyl-4-methylthio-2-oxobutanoate; Biomass.